Biosynthesis of secondary metabolites - Delftia tsuruhatensis (part 3 of 3)
KEGG pathway dts01110
Organism: Delftia tsuruhatensis (Prokaryotes > Bacteria > Betaproteobacteria > Delftia)
The steps and any description are KEGG's general ones. This genome's genes are matched to them by orthology.

## Further reactions
  Phosphatidylserine <=> Phosphatidylethanolamine. Phosphatidylserine <=> Phosphatidylethanolamine + CO2 (R02055, EC 4.1.1.65). Catalysed by phosphatidylserine decarboxylase: BI380_00420.
  Phosphatidate <=> CDP-diacylglycerol. CTP + Phosphatidate <=> Diphosphate + CDP-diacylglycerol (R01799, EC 2.7.7.41). Catalysed by phosphatidate cytidylyltransferase: BI380_28745, BI380_30950.
  Phosphatidate <=> 1-Acyl-sn-glycerol 3-phosphate. Phosphatidate + CoA <=> 1-Acyl-sn-glycerol 3-phosphate + Acyl-CoA (R02241, EC 2.3.1.51). Catalysed by 1-acyl-sn-glycerol-3-phosphate acyltransferase: BI380_16470, BI380_18180.
  1,2-Diacyl-sn-glycerol <=> Phosphatidate. ATP + 1,2-Diacyl-sn-glycerol <=> ADP + Phosphatidate (R02240, EC 2.7.1.107). Catalysed by diacylglycerol kinase (ATP): BI380_31310.
  Phosphatidylcholine <=> (9Z,12Z,15Z)-Octadecatrienoic acid. Phosphatidylcholine + H2O <=> 1-Acyl-sn-glycero-3-phosphocholine + (9Z,12Z,15Z)-Octadecatrienoic acid (R07859, EC 3.1.1.4). Catalysed by phospholipase A1/A2: BI380_24410.
  Phosphatidylcholine <=> (9Z,12Z,15Z)-Octadecatrienoic acid. Phosphatidylcholine + H2O <=> 2-Acyl-sn-glycero-3-phosphocholine + (9Z,12Z,15Z)-Octadecatrienoic acid (R07860, EC 3.1.1.32). Catalysed by phospholipase A1/A2: BI380_24410; cGAMP-activated phospholipase: BI380_06535.
  ADP <=> ATP. ATP + NDP <=> ADP + Nucleoside triphosphate (R00331, EC 2.7.4.6). Catalysed by nucleoside-diphosphate kinase: BI380_30150.
  L-Glutamate 5-semialdehyde <=> L-Glutamyl 5-phosphate. L-Glutamate 5-semialdehyde + Orthophosphate + NADP+ <=> L-Glutamyl 5-phosphate + NADPH + H+ (R03313, EC 1.2.1.41). Catalysed by glutamate-5-semialdehyde dehydrogenase: BI380_21505.
  N-Acetyl-L-glutamate 5-semialdehyde <=> N-Acetyl-L-glutamate 5-phosphate. N-Acetyl-L-glutamate 5-semialdehyde + Orthophosphate + NADP+ <=> N-Acetyl-L-glutamate 5-phosphate + NADPH + H+ (R03443, EC 1.2.1.38). Catalysed by N-acetyl-gamma-glutamyl-phosphate reductase: BI380_07290, BI380_20320.
  S-Adenosylmethioninamine + Putrescine <=> Spermidine. S-Adenosylmethioninamine + Putrescine <=> 5'-Methylthioadenosine + Spermidine (R01920, EC 2.5.1.16). Catalysed by spermidine synthase: BI380_21010, BI380_28195, BI380_31995.
  L-Ornithine <=> L-Proline. L-Ornithine <=> L-Proline + Ammonia (R00671, EC 4.3.1.12). Catalysed by ornithine cyclodeaminase: BI380_21320.
  sn-Glycerol 3-phosphate <=> Glycerone phosphate. sn-Glycerol 3-phosphate + NAD+ <=> Glycerone phosphate + NADH + H+ (R00842, EC 1.1.1.94). Catalysed by glycerol-3-phosphate dehydrogenase (NAD(P)+): BI380_15570.
  sn-Glycerol 3-phosphate <=> Glycerone phosphate. sn-Glycerol 3-phosphate + NADP+ <=> Glycerone phosphate + NADPH + H+ (R00844, EC 1.1.1.94). Catalysed by glycerol-3-phosphate dehydrogenase (NAD(P)+): BI380_15570.
  sn-Glycerol 3-phosphate <=> Glycerone phosphate. sn-Glycerol 3-phosphate + FAD <=> Glycerone phosphate + FADH2 (R00848, EC 1.1.5.3). Catalysed by glycerol-3-phosphate dehydrogenase: BI380_19045, BI380_19540.
  sn-Glycerol 3-phosphate <=> 1-Acyl-sn-glycerol 3-phosphate. Acyl phosphate + sn-Glycerol 3-phosphate <=> 1-Acyl-sn-glycerol 3-phosphate + Orthophosphate (R12241, EC 2.3.1.275). Catalysed by acyl phosphate:glycerol-3-phosphate acyltransferase: BI380_31975.
  D-Ribulose 5-phosphate <=> D-Xylulose 5-phosphate (R01529, EC 5.1.3.1). Catalysed by ribulose-phosphate 3-epimerase: BI380_21125.
  2-Polyprenyl-6-methoxy-1,4-benzoquinone <=> 2-Polyprenyl-3-methyl-6-methoxy-1,4-benzoquinone. 2-Polyprenyl-6-methoxy-1,4-benzoquinone + S-Adenosyl-L-methionine <=> 2-Polyprenyl-3-methyl-6-methoxy-1,4-benzoquinone + S-Adenosyl-L-homocysteine (R08774). Catalysed by demethylmenaquinone methyltransferase / 2-methoxy-6-polyprenyl-1,4-benzoquinol methylase: BI380_27820.
  2-Polyprenyl-3-methyl-6-methoxy-1,4-benzoquinone <=> 2-Polyprenyl-3-methyl-5-hydroxy-6-methoxy-1,4-benzoquinone. 2-Polyprenyl-3-methyl-6-methoxy-1,4-benzoquinone + Reduced acceptor + Oxygen <=> 2-Polyprenyl-3-methyl-5-hydroxy-6-methoxy-1,4-benzoquinone + Acceptor + H2O (R08775, EC 1.14.13.-). Catalysed by 3-demethoxyubiquinol 3-hydroxylase: BI380_26635.
  D-Fructose 6-phosphate <=> D-Fructose 1,6-bisphosphate. ATP + D-Fructose 6-phosphate <=> ADP + D-Fructose 1,6-bisphosphate (R00756, EC 2.7.1.11). Catalysed by ATP-dependent phosphofructokinase / diphosphate-dependent phosphofructokinase: BI380_28990.
  D-Fructose 1,6-bisphosphate <=> Glycerone phosphate + D-Glyceraldehyde 3-phosphate (R01068, EC 4.1.2.13). Catalysed by fructose-bisphosphate aldolase, class II: BI380_20020.
  D-Glyceraldehyde 3-phosphate <=> Glycerone phosphate (R01015, EC 5.3.1.1). Catalysed by triosephosphate isomerase (TIM): BI380_29355.
  D-Glyceraldehyde 3-phosphate <=> 3-Phospho-D-glyceroyl phosphate. D-Glyceraldehyde 3-phosphate + Orthophosphate + NAD+ <=> 3-Phospho-D-glyceroyl phosphate + NADH + H+ (R01061, EC 1.2.1.12). Catalysed by glyceraldehyde 3-phosphate dehydrogenase (phosphorylating): BI380_20000.
  D-Glyceraldehyde 3-phosphate + D-Fructose 6-phosphate <=> D-Erythrose 4-phosphate + D-Xylulose 5-phosphate. D-Fructose 6-phosphate + D-Glyceraldehyde 3-phosphate <=> D-Erythrose 4-phosphate + D-Xylulose 5-phosphate (R01067, EC 2.2.1.1). Catalysed by transketolase: BI380_20005, BI380_21090, BI380_21095.
  D-Glyceraldehyde 3-phosphate + Sedoheptulose 7-phosphate <=> D-Xylulose 5-phosphate + D-Ribose 5-phosphate. Sedoheptulose 7-phosphate + D-Glyceraldehyde 3-phosphate <=> D-Ribose 5-phosphate + D-Xylulose 5-phosphate (R01641, EC 2.2.1.1). Catalysed by transketolase: BI380_20005, BI380_21090, BI380_21095.
  D-Ribose 5-phosphate <=> 5-Phospho-alpha-D-ribose 1-diphosphate. ATP + D-Ribose 5-phosphate <=> AMP + 5-Phospho-alpha-D-ribose 1-diphosphate (R01049, EC 2.7.6.1). Catalysed by ribose-phosphate pyrophosphokinase: BI380_27950.
  D-Ribose 5-phosphate <=> D-Ribulose 5-phosphate (R01056, EC 5.3.1.6). Catalysed by ribose 5-phosphate isomerase A: BI380_05930; ribose 5-phosphate isomerase B: BI380_00810.
  D-Glyceraldehyde 3-phosphate + Sedoheptulose 7-phosphate <=> D-Erythrose 4-phosphate + D-Fructose 6-phosphate. Sedoheptulose 7-phosphate + D-Glyceraldehyde 3-phosphate <=> D-Erythrose 4-phosphate + D-Fructose 6-phosphate (R08575, EC 2.2.1.2). Catalysed by transaldolase: BI380_26670.
  D-Fructose 6-phosphate <=> D-Fructose 1,6-bisphosphate. D-Fructose 1,6-bisphosphate + H2O <=> D-Fructose 6-phosphate + Orthophosphate (R00762, EC 3.1.3.11). Catalysed by fructose-1,6-bisphosphatase I: BI380_02020.
  D-Fructose 6-phosphate <=> D-Fructose 1,6-bisphosphate. Diphosphate + D-Fructose 6-phosphate <=> Orthophosphate + D-Fructose 1,6-bisphosphate (R00764, EC 2.7.1.90). Catalysed by ATP-dependent phosphofructokinase / diphosphate-dependent phosphofructokinase: BI380_28990.
  L-2-Aminoadipate <=> 2-Oxoadipate. L-2-Aminoadipate + 2-Oxoglutarate <=> 2-Oxoadipate + L-Glutamate (R01939, EC 2.6.1.39). Catalysed by 2-aminoadipate transaminase: BI380_09550, BI380_24610, BI380_26735.
  2-Oxoadipate <=> Glutaryl-CoA. 2-Oxoadipate + CoA + NAD+ <=> Glutaryl-CoA + CO2 + NADH + H+ (R01933, EC 1.2.1.-). Catalysed by dihydrolipoyl dehydrogenase: BI380_03460, BI380_05885, BI380_06100; 2-oxoglutarate dehydrogenase E2 component (dihydrolipoamide succinyltransferase): BI380_03455.
  Glutaryl-CoA <=> Crotonoyl-CoA. Glutaryl-CoA + Electron-transferring flavoprotein <=> Crotonoyl-CoA + Reduced electron-transferring flavoprotein + CO2 (R02488, EC 1.3.8.6). Catalysed by glutaryl-CoA dehydrogenase: BI380_13195.
  Indole <=> L-Tryptophan. L-Serine + Indole <=> L-Tryptophan + H2O (R00674, EC 4.2.1.20). Catalysed by tryptophan synthase alpha chain: BI380_29045; tryptophan synthase beta chain: BI380_04595, BI380_29050.
  meso-2,6-Diaminoheptanedioate <=> L-2-Amino-6-oxoheptanedioate. meso-2,6-Diaminoheptanedioate + NADP+ + H2O <=> L-2-Amino-6-oxoheptanedioate + Ammonia + NADPH + H+ (R02755, EC 1.4.1.16). Catalysed by diaminopimelate dehydrogenase: BI380_11875.
  L-Arginine <=> Urea + L-Ornithine. L-Arginine + H2O <=> L-Ornithine + Urea (R00551, EC 3.5.3.1). Catalysed by arginase: BI380_21325.
  L-Arginine <=> Agmatine. L-Arginine <=> Agmatine + CO2 (R00566, EC 4.1.1.19). Catalysed by arginine decarboxylase: BI380_08485.
  Propanoyl-CoA <=> (S)-Methylmalonyl-CoA. ATP + Propanoyl-CoA + HCO3- <=> ADP + Orthophosphate + (S)-Methylmalonyl-CoA (R01859, EC 6.4.1.3). Catalysed by propionyl-CoA carboxylase alpha subunit: BI380_04920; propionyl-CoA carboxylase beta subunit: BI380_04915; acetyl-CoA/propionyl-CoA/long-chain acyl-CoA carboxylase, biotin carboxylase, biotin carboxyl carrier protein: BI380_26420.
  Prephenate <=> 3-(4-Hydroxyphenyl)pyruvate. Prephenate + NAD+ <=> 3-(4-Hydroxyphenyl)pyruvate + CO2 + NADH + H+ (R01728, EC 1.3.1.12). Catalysed by prephenate dehydrogenase: BI380_32375.
  Isocitrate <=> Oxalosuccinate. Isocitrate + NADP+ <=> Oxalosuccinate + NADPH + H+ (R01899, EC 1.1.1.42). Catalysed by isocitrate dehydrogenase: BI380_04415, BI380_04495.
  Oxalosuccinate <=> 2-Oxoglutarate. Oxalosuccinate <=> 2-Oxoglutarate + CO2 (R00268, EC 1.1.1.42). Catalysed by isocitrate dehydrogenase: BI380_04415, BI380_04495.
  (S)-Malate <=> Fumarate. (S)-Malate <=> Fumarate + H2O (R01082, EC 4.2.1.2). Catalysed by fumarate hydratase, class I: BI380_09995; fumarate hydratase, class II: BI380_09990, fumC (BI380_17250).
  alpha-D-Glucose 6-phosphate <=> beta-D-Glucose 6-phosphate (R02739, EC 5.1.3.15, 5.3.1.9). Catalysed by glucose-6-phosphate 1-epimerase: BI380_27530; glucose-6-phosphate isomerase: BI380_26675, BI380_27120.
  beta-D-Glucose 6-phosphate <=> D-Glucono-1,5-lactone 6-phosphate. beta-D-Glucose 6-phosphate + NADP+ <=> D-Glucono-1,5-lactone 6-phosphate + NADPH + H+ (R02736, EC 1.1.1.363, 1.1.1.49). Catalysed by glucose-6-phosphate 1-dehydrogenase: BI380_27115.
  beta-D-Glucose 6-phosphate <=> D-Glucono-1,5-lactone 6-phosphate. beta-D-Glucose 6-phosphate + NAD+ <=> D-Glucono-1,5-lactone 6-phosphate + NADH + H+ (R10907, EC 1.1.1.363). Catalysed by glucose-6-phosphate 1-dehydrogenase: BI380_27115.
  alpha-D-Glucose 6-phosphate <=> beta-D-Fructose 6-phosphate (R02740, EC 5.3.1.9). Catalysed by glucose-6-phosphate isomerase: BI380_26675, BI380_27120.
  alpha-D-Glucose 6-phosphate <=> D-Fructose 6-phosphate (R13199, EC 5.3.1.9). Catalysed by glucose-6-phosphate isomerase: BI380_26675, BI380_27120.
  D-Glucono-1,5-lactone <=> D-Gluconic acid. D-Glucono-1,5-lactone + H2O <=> D-Gluconic acid (R01519, EC 3.1.1.17). Catalysed by gluconolactonase: BI380_07125, BI380_12830.
  D-Gluconic acid <=> 6-Phospho-D-gluconate. ATP + D-Gluconic acid <=> ADP + 6-Phospho-D-gluconate (R01737, EC 2.7.1.12). Catalysed by gluconokinase: BI380_04930.
  D-Glucose <=> D-Glucono-1,5-lactone. D-Glucose + Ubiquinone <=> D-Glucono-1,5-lactone + Ubiquinol (R06620, EC 1.1.5.2). Catalysed by quinoprotein glucose dehydrogenase: BI380_23645.
  D-Glucose 6-phosphate <=> D-Fructose 6-phosphate (R00771, EC 5.3.1.9). Catalysed by glucose-6-phosphate isomerase: BI380_26675, BI380_27120.
  1D-myo-Inositol 3-phosphate <=> myo-Inositol. 1D-myo-Inositol 3-phosphate + H2O <=> myo-Inositol + Orthophosphate (R01187, EC 3.1.3.25). Catalysed by myo-inositol-1(or 4)-monophosphatase: BI380_12725.
  myo-Inositol <=> 2,4,6/3,5-Pentahydroxycyclohexanone. myo-Inositol + NAD+ <=> 2,4,6/3,5-Pentahydroxycyclohexanone + NADH + H+ (R01183, EC 1.1.1.18). Catalysed by myo-inositol 2-dehydrogenase / D-chiro-inositol 1-dehydrogenase: BI380_08660.
  L-Homoserine <=> O-Succinyl-L-homoserine. Succinyl-CoA + L-Homoserine <=> CoA + O-Succinyl-L-homoserine (R01777, EC 2.3.1.46). Catalysed by homoserine O-acetyltransferase/O-succinyltransferase: BI380_21725.
  Succinate <=> Succinyl-CoA. ATP + Succinate + CoA <=> ADP + Orthophosphate + Succinyl-CoA (R00405, EC 6.2.1.5). Catalysed by succinyl-CoA synthetase alpha subunit: BI380_20330; succinyl-CoA synthetase beta subunit: BI380_20325.
  Succinate <=> Fumarate. Quinone + Succinate <=> Hydroquinone + Fumarate (R02164, EC 1.3.5.1). Catalysed by succinate dehydrogenase flavoprotein subunit: BI380_12140; succinate dehydrogenase iron-sulfur subunit: BI380_12145; succinate dehydrogenase cytochrome b subunit: BI380_12130; succinate dehydrogenase membrane anchor subunit: BI380_12135.
  Succinate <=> Succinyl-CoA. Succinyl-CoA + Acetate <=> Acetyl-CoA + Succinate (R10343, EC 2.8.3.18). Catalysed by succinyl-CoA:acetate CoA-transferase: BI380_22155.
  L-Threonine <=> Glycine. L-Threonine <=> Glycine + Acetaldehyde (R00751, EC 4.1.2.48). Catalysed by threonine aldolase: BI380_26380.
  L-Threonine <=> 2-Oxobutanoate. L-Threonine <=> 2-Oxobutanoate + Ammonia (R00996, EC 4.3.1.19). Catalysed by threonine dehydratase: BI380_22320, BI380_26625; L-serine/L-threonine ammonia-lyase: BI380_04180.
  Penicillin <=> 6-Aminopenicillanate. Penicillin + H2O <=> Carboxylate + 6-Aminopenicillanate (R02170, EC 3.5.1.11). Catalysed by penicillin G amidase: BI380_31905.
  Penicillin <=> Penicilloic acid. Penicillin + H2O <=> Penicilloic acid (R06363, EC 3.5.2.6). Catalysed by beta-lactamase class A: BI380_00860.
  Fe-coproporphyrin III <=> Coproporphyrin III. Fe-coproporphyrin III + 2 H+ <=> Coproporphyrin III + Fe2+ (R11329, EC 4.99.1.9). Catalysed by protoporphyrin/coproporphyrin ferrochelatase: BI380_11460.
  Aminofructose 6-phosphate <=> Iminoerythrose 4-phosphate. Aminofructose 6-phosphate + D-Ribose 5-phosphate <=> Iminoerythrose 4-phosphate + Sedoheptulose 7-phosphate (R06590, EC 2.2.1.1). Catalysed by transketolase: BI380_20005, BI380_21090, BI380_21095.
  AMP <=> ADP. ATP + AMP <=> 2 ADP (R00127, EC 2.7.4.3). Catalysed by adenylate kinase: BI380_04095.
  IMP <=> 1-(5'-Phosphoribosyl)-5-formamido-4-imidazolecarboxamide. IMP + H2O <=> 1-(5'-Phosphoribosyl)-5-formamido-4-imidazolecarboxamide (R01127, EC 3.5.4.10). Catalysed by phosphoribosylaminoimidazolecarboxamide formyltransferase / IMP cyclohydrolase: BI380_16550.
  IMP <=> Xanthosine 5'-phosphate. IMP + NAD+ + H2O <=> Xanthosine 5'-phosphate + NADH + H+ (R01130, EC 1.1.1.205). Catalysed by IMP dehydrogenase: BI380_08295.
  Xanthosine 5'-phosphate <=> Xanthosine. Xanthosine 5'-phosphate + H2O <=> Xanthosine + Orthophosphate (R02719, EC 3.1.3.5). Catalysed by 5'-nucleotidase: BI380_26530; 5'/3'-nucleotidase: BI380_30120; 5'-nucleotidase / UDP-sugar diphosphatase: BI380_26425.
  Xanthosine <=> Xanthine. Xanthosine + Orthophosphate <=> Xanthine + alpha-D-Ribose 1-phosphate (R02297, EC 2.4.2.1). Catalysed by purine/pyrimidine-nucleoside phosphorylase: BI380_32045.
  L-Asparagine <=> L-Aspartate. L-Asparagine + H2O <=> L-Aspartate + Ammonia (R00485, EC 3.5.1.1, 3.5.1.38). Catalysed by L-asparaginase: BI380_04090, BI380_20220; glutamin-(asparagin-)ase: BI380_24470; L-asparaginase / beta-aspartyl-peptidase: BI380_04260.
  Sulfate <=> Adenylyl sulfate. ATP + Sulfate <=> Diphosphate + Adenylyl sulfate (R00529, EC 2.7.7.4). Catalysed by sulfate adenylyltransferase subunit 1: BI380_00440; sulfate adenylyltransferase subunit 2: BI380_00445.
  N-Acetylornithine <=> L-Ornithine. N-Acetylornithine + H2O <=> Acetate + L-Ornithine (R00669, EC 3.5.1.16). Catalysed by acetylornithine deacetylase: BI380_22930.
  Ethanol <=> Acetaldehyde. Ethanol + NAD+ <=> Acetaldehyde + NADH + H+ (R00754, EC 1.1.1.1). Catalysed by alcohol dehydrogenase, propanol-preferring: BI380_09110.
  5-Phosphoribosylamine <=> 5-Phospho-alpha-D-ribose 1-diphosphate. 5-Phosphoribosylamine + Diphosphate + L-Glutamate <=> L-Glutamine + 5-Phospho-alpha-D-ribose 1-diphosphate + H2O (R01072, EC 2.4.2.14). Catalysed by amidophosphoribosyltransferase: BI380_32075.
  L-Leucine <=> 4-Methyl-2-oxopentanoate. L-Leucine + 2-Oxoglutarate <=> 4-Methyl-2-oxopentanoate + L-Glutamate (R01090, EC 2.6.1.42). Catalysed by branched-chain amino acid aminotransferase: BI380_23475.
  Butanoyl-CoA <=> Crotonoyl-CoA. Butanoyl-CoA + FAD <=> FADH2 + Crotonoyl-CoA (R01175, EC 1.3.8.1, 1.3.8.7). Catalysed by butyryl-CoA dehydrogenase: BI380_25015; acyl-CoA dehydrogenase: BI380_01280, BI380_02110, BI380_04560, BI380_08610, BI380_13570, BI380_22175, BI380_22745.
  Apo-[acyl-carrier protein] <=> Acyl-carrier protein. CoA + Apo-[acyl-carrier protein] <=> Adenosine 3',5'-bisphosphate + Acyl-carrier protein (R01625, EC 2.7.8.7). Catalysed by holo-[acyl-carrier protein] synthase: BI380_28980.
  N-Acetylornithine <=> N-Acetyl-L-glutamate 5-semialdehyde. N-Acetylornithine + 2-Oxoglutarate <=> N-Acetyl-L-glutamate 5-semialdehyde + L-Glutamate (R02283, EC 2.6.1.11). Catalysed by acetylornithine/N-succinyldiaminopimelate aminotransferase: BI380_04690, BI380_13330.
  (R,R)-Butane-2,3-diol <=> (R)-Acetoin. (R,R)-Butane-2,3-diol + NAD+ <=> (R)-Acetoin + NADH + H+ (R02946, EC 1.1.1.4). Catalysed by (R,R)-butanediol dehydrogenase / meso-butanediol dehydrogenase / diacetyl reductase: BI380_15865.
  (S)-3-Hydroxybutanoyl-CoA <=> Crotonoyl-CoA. (S)-3-Hydroxybutanoyl-CoA <=> Crotonoyl-CoA + H2O (R03026, EC 4.2.1.150, 4.2.1.17). Catalysed by enoyl-CoA hydratase: BI380_16785; short-chain-enoyl-CoA hydratase: BI380_04975, BI380_07340, BI380_20695.
  (S)-2-Methylbutanoyl-CoA <=> 2-Methylbut-2-enoyl-CoA. (S)-2-Methylbutanoyl-CoA + Acceptor <=> 2-Methylbut-2-enoyl-CoA + Reduced acceptor (R03172, EC 1.3.8.1, 1.3.8.7). Catalysed by butyryl-CoA dehydrogenase: BI380_25015; acyl-CoA dehydrogenase: BI380_01280, BI380_02110, BI380_04560, BI380_08610, BI380_13570, BI380_22175, BI380_22745.
  5-Phosphoribosylamine <=> 5'-Phosphoribosylglycinamide. ATP + 5-Phosphoribosylamine + Glycine <=> ADP + Orthophosphate + 5'-Phosphoribosylglycinamide (R04144, EC 6.3.4.13). Catalysed by phosphoribosylamine---glycine ligase: BI380_03595.
  5'-Phosphoribosylglycinamide <=> 5'-Phosphoribosyl-N-formylglycinamide. 10-Formyltetrahydrofolate + 5'-Phosphoribosylglycinamide <=> Tetrahydrofolate + 5'-Phosphoribosyl-N-formylglycinamide (R04325, EC 2.1.2.2). Catalysed by phosphoribosylglycinamide formyltransferase 1: BI380_28315.
  5'-Phosphoribosyl-N-formylglycinamide <=> 2-(Formamido)-N1-(5'-phosphoribosyl)acetamidine. ATP + 5'-Phosphoribosyl-N-formylglycinamide + L-Glutamine + H2O <=> ADP + Orthophosphate + 2-(Formamido)-N1-(5'-phosphoribosyl)acetamidine + L-Glutamate (R04463, EC 6.3.5.3). Catalysed by phosphoribosylformylglycinamidine synthase: BI380_31430.
  2-(Formamido)-N1-(5'-phosphoribosyl)acetamidine <=> Aminoimidazole ribotide. ATP + 2-(Formamido)-N1-(5'-phosphoribosyl)acetamidine <=> ADP + Orthophosphate + Aminoimidazole ribotide (R04208, EC 6.3.3.1). Catalysed by phosphoribosylformylglycinamidine cyclo-ligase: BI380_13300.
  Aminoimidazole ribotide <=> 5-Carboxyamino-1-(5-phospho-D-ribosyl)imidazole. ATP + Aminoimidazole ribotide + HCO3- <=> ADP + Orthophosphate + 5-Carboxyamino-1-(5-phospho-D-ribosyl)imidazole (R07404, EC 6.3.4.18). Catalysed by 5-(carboxyamino)imidazole ribonucleotide synthase: BI380_19750.
  5-Carboxyamino-1-(5-phospho-D-ribosyl)imidazole <=> 1-(5-Phospho-D-ribosyl)-5-amino-4-imidazolecarboxylate (R07405, EC 5.4.99.18). Catalysed by 5-(carboxyamino)imidazole ribonucleotide mutase: BI380_19745.
  1-(5-Phospho-D-ribosyl)-5-amino-4-imidazolecarboxylate <=> 1-(5'-Phosphoribosyl)-5-amino-4-(N-succinocarboxamide)-imidazole. ATP + 1-(5-Phospho-D-ribosyl)-5-amino-4-imidazolecarboxylate + L-Aspartate <=> ADP + Orthophosphate + 1-(5'-Phosphoribosyl)-5-amino-4-(N-succinocarboxamide)-imidazole (R04591, EC 6.3.2.6). Catalysed by phosphoribosylaminoimidazole-succinocarboxamide synthase: BI380_19700.
  1-(5'-Phosphoribosyl)-5-amino-4-(N-succinocarboxamide)-imidazole <=> 1-(5'-Phosphoribosyl)-5-amino-4-imidazolecarboxamide. 1-(5'-Phosphoribosyl)-5-amino-4-(N-succinocarboxamide)-imidazole <=> Fumarate + 1-(5'-Phosphoribosyl)-5-amino-4-imidazolecarboxamide (R04559, EC 4.3.2.2). Catalysed by adenylosuccinate lyase: BI380_20430.
  1-(5'-Phosphoribosyl)-5-amino-4-imidazolecarboxamide <=> 1-(5'-Phosphoribosyl)-5-formamido-4-imidazolecarboxamide. 10-Formyltetrahydrofolate + 1-(5'-Phosphoribosyl)-5-amino-4-imidazolecarboxamide <=> Tetrahydrofolate + 1-(5'-Phosphoribosyl)-5-formamido-4-imidazolecarboxamide (R04560, EC 2.1.2.3). Catalysed by phosphoribosylaminoimidazolecarboxamide formyltransferase / IMP cyclohydrolase: BI380_16550.
  5'-Phosphoribosylglycinamide <=> 5'-Phosphoribosyl-N-formylglycinamide. Formate + ATP + 5'-Phosphoribosylglycinamide <=> ADP + Orthophosphate + 5'-Phosphoribosyl-N-formylglycinamide (R06974, EC 6.3.1.21). Catalysed by phosphoribosylglycinamide formyltransferase 2: BI380_29005.
  (2S,3S)-3-Hydroxy-2-methylbutanoyl-CoA <=> 2-Methylbut-2-enoyl-CoA. (2S,3S)-3-Hydroxy-2-methylbutanoyl-CoA <=> 2-Methylbut-2-enoyl-CoA + H2O (R04204, EC 4.2.1.17). Catalysed by enoyl-CoA hydratase: BI380_16785.
  2-Octaprenyl-6-methoxy-1,4-benzoquinone <=> 2-Octaprenyl-3-methyl-6-methoxy-1,4-benzoquinone. 2-Octaprenyl-6-methoxy-1,4-benzoquinone + S-Adenosyl-L-methionine <=> 2-Octaprenyl-3-methyl-6-methoxy-1,4-benzoquinone + S-Adenosyl-L-homocysteine (R04990). Catalysed by demethylmenaquinone methyltransferase / 2-methoxy-6-polyprenyl-1,4-benzoquinol methylase: BI380_27820.
  2-Octaprenyl-3-methyl-5-hydroxy-6-methoxy-1,4-benzoquinone <=> Ubiquinone-8. 2-Octaprenyl-3-methyl-5-hydroxy-6-methoxy-1,4-benzoquinone + S-Adenosyl-L-methionine <=> Ubiquinone-8 + S-Adenosyl-L-homocysteine (R05614, EC 2.1.1.64). Catalysed by 2-polyprenyl-6-hydroxyphenyl methylase / 3-demethylubiquinone-9 3-methyltransferase: BI380_32400.
  meso-2,3-Butanediol <=> (S)-Acetoin. meso-2,3-Butanediol + NAD+ <=> (S)-Acetoin + NADH + H+ (R10504, EC 1.1.1.-). Catalysed by (R,R)-butanediol dehydrogenase / meso-butanediol dehydrogenase / diacetyl reductase: BI380_15865.
  Very-long-chain acyl-CoA <=> Very-long-chain alpha-carboxyacyl-CoA. ATP + Very-long-chain acyl-CoA + HCO3- <=> ADP + Orthophosphate + Very-long-chain alpha-carboxyacyl-CoA (R13256, EC 6.4.1.-). Catalysed by acetyl-CoA/propionyl-CoA/long-chain acyl-CoA carboxylase, biotin carboxylase, biotin carboxyl carrier protein: BI380_26420.
  UDP-glucose <=> D-Glucose 1-phosphate. UTP + D-Glucose 1-phosphate <=> Diphosphate + UDP-glucose (R00289, EC 2.7.7.9). Catalysed by UTP--glucose-1-phosphate uridylyltransferase: BI380_13145.
  D-Fructose <=> D-Fructose 6-phosphate. ATP + D-Fructose <=> ADP + D-Fructose 6-phosphate (R00760, EC 2.7.1.4). Catalysed by fructokinase: BI380_27155.
  UDP-glucose <=> alpha,alpha'-Trehalose 6-phosphate. UDP-glucose + alpha-D-Glucose 6-phosphate <=> UDP + alpha,alpha'-Trehalose 6-phosphate (R02737, EC 2.4.1.15). Catalysed by trehalose 6-phosphate synthase: BI380_25750.
  alpha,alpha'-Trehalose 6-phosphate <=> alpha,alpha-Trehalose. alpha,alpha'-Trehalose 6-phosphate + H2O <=> alpha,alpha-Trehalose + Orthophosphate (R02778, EC 3.1.3.12). Catalysed by trehalose 6-phosphate phosphatase: BI380_25755.
  Prephytoene diphosphate <=> all-trans-Phytoene + Diphosphate (R07270, EC 2.5.1.32). Catalysed by 15-cis-phytoene synthase: BI380_11405.
  Enzyme N6-(dihydrolipoyl)lysine + NAD+ <=> Enzyme N6-(lipoyl)lysine + NADH + H+ (R07618, EC 1.8.1.4). Catalysed by dihydrolipoyl dehydrogenase: BI380_03460, BI380_05885, BI380_06100.

## Other genes on the map
  BI380_28900: phosphate acyltransferase [K03621; EC 2.3.1.274]
  BI380_32240: ornithine monooxygenase [K10531; EC 1.14.13.195, 1.14.13.196]

## Modules complete in this genome
  Valine/isoleucine biosynthesis, pyruvate => valine / 2-oxobutanoate => isoleucine (M00019)
  Cysteine biosynthesis, serine => cysteine (M00021)
  Shikimate pathway, phosphoenolpyruvate + erythrose-4P => chorismate (M00022)
  Tryptophan biosynthesis, chorismate => tryptophan (M00023)
  Phenylalanine biosynthesis, chorismate => phenylpyruvate => phenylalanine (M00024)
  Riboflavin biosynthesis, plants and bacteria, GTP => riboflavin/FMN/FAD (M00125)
  Histidine biosynthesis, PRPP => histidine (M00026)
  Glyoxylate cycle (M00012)
  Pantothenate biosynthesis, valine/L-aspartate => pantothenate (M00119)
  Threonine biosynthesis, aspartate => homoserine => threonine (M00018)
  Heme biosynthesis, plants and bacteria, glutamate => heme (M00121)
  Leucine biosynthesis, 2-oxoisovalerate => 2-oxoisocaproate (M00432)
  dTDP-L-Rha biosynthesis, Glc-1P => dTDP-L-Rha (M00793)

## Related pathways
  Glycolysis / Gluconeogenesis; Citrate cycle (TCA cycle); Pentose phosphate pathway; Ascorbate and aldarate metabolism; Ubiquinone and other terpenoid-quinone biosynthesis; Arginine biosynthesis; Purine metabolism; Alanine, aspartate and glutamate metabolism; Glycine, serine and threonine metabolism; Monobactam biosynthesis; Cysteine and methionine metabolism; Valine, leucine and isoleucine degradation; Valine, leucine and isoleucine biosynthesis; Lysine biosynthesis; Penicillin and cephalosporin biosynthesis; Carbapenem biosynthesis; Histidine metabolism; Tryptophan metabolism; Phenylalanine, tyrosine and tryptophan biosynthesis; Novobiocin biosynthesis; Phenazine biosynthesis; Cyanoamino acid metabolism; Starch and sucrose metabolism; Streptomycin biosynthesis; Polyketide sugar unit biosynthesis; Acarbose and validamycin biosynthesis; Glycerophospholipid metabolism; alpha-Linolenic acid metabolism; Glyoxylate and dicarboxylate metabolism; Butanoate metabolism; Riboflavin metabolism; Pantothenate and CoA biosynthesis; Porphyrin metabolism; Terpenoid backbone biosynthesis; Carotenoid biosynthesis; Biosynthesis of various alkaloids; Biosynthesis of various plant secondary metabolites; Biosynthesis of vancomycin group antibiotics
